# D-Amino acid metabolism - Stutzerimonas stutzeri 28a24
KEGG pathway pstt00470
Organism: Stutzerimonas stutzeri 28a24 (Prokaryotes > Bacteria > other Gammaproteobacteria > Stutzerimonas)
Projected from a reference pathway through KEGG orthologs, so not all of it need apply to this organism.
Only part of this genome's gene assignments is listed here.
Class: Metabolism > Metabolism of other amino acids

[Hydroxyproline degradation, trans-4-hydroxy-L-proline => 2-oxoglutarate (module M00948, complete in this genome)]
Step 1: Hydroxyproline <=> cis-4-Hydroxy-D-proline (R03296, EC 5.1.1.8). Catalysed by 4-hydroxyproline epimerase: CH92_01075.
Step 2: cis-4-Hydroxy-D-proline => 1-Pyrroline-4-hydroxy-2-carboxylate. cis-4-Hydroxy-D-proline + Acceptor <=> 1-Pyrroline-4-hydroxy-2-carboxylate + Reduced acceptor (R11428, EC 1.5.99.-). Catalysed by D-hydroxyproline dehydrogenase: CH92_09950; D-hydroxyproline dehydrogenase subunit beta: CH92_01070; D-hydroxyproline dehydrogenase subunit alpha: CH92_01060; D-hydroxyproline dehydrogenase subunit gamma: CH92_01065.
Step 3: 1-Pyrroline-4-hydroxy-2-carboxylate => 2,5-Dioxopentanoate. 1-Pyrroline-4-hydroxy-2-carboxylate + H2O <=> 2,5-Dioxopentanoate + Ammonia (R02280, EC 3.5.4.22). Catalysed by 1-pyrroline-4-hydroxy-2-carboxylate deaminase: CH92_01020.
Step 4: 2,5-Dioxopentanoate => 2-Oxoglutarate. 2,5-Dioxopentanoate + NADP+ + H2O <=> 2-Oxoglutarate + NADPH + H+ (R00264, EC 1.2.1.26). Catalysed by 2,5-dioxopentanoate dehydrogenase: CH92_12560.

[Further reactions]
  L-Alanine <=> D-Alanine (R00401, EC 5.1.1.1). Catalysed by alanine racemase: alr (CH92_17940).
  D-Alanine => D-Alanyl-D-alanine. ATP + 2 D-Alanine <=> ADP + Orthophosphate + D-Alanyl-D-alanine (R01150, EC 6.3.2.4). Catalysed by D-alanine-D-alanine ligase: CH92_16870.
  D-Glutamine => D-Glutamate. D-Glutamine + H2O <=> D-Glutamate + Ammonia (R01579, EC 3.5.1.2). Catalysed by glutaminase: CH92_01110.
  D-Glutamate => UDP-N-acetylmuramoyl-L-alanyl-D-glutamate. ATP + UDP-N-acetylmuramoyl-L-alanine + D-Glutamate <=> ADP + Orthophosphate + UDP-N-acetylmuramoyl-L-alanyl-D-glutamate (R02783, EC 6.3.2.9). Catalysed by UDP-N-acetylmuramoylalanine--D-glutamate ligase: murD (CH92_16890).
  L-Glutamate <=> D-Glutamate (R00260, EC 5.1.1.3). Catalysed by glutamate racemase: CH92_16420.
  D-Cysteine => Pyruvate. D-Cysteine + H2O <=> Hydrogen sulfide + Ammonia + Pyruvate (R01874, EC 4.4.1.15). Catalysed by D-cysteine desulfhydrase: CH92_10090.
  L-Proline <=> D-Proline (R01255, EC 5.1.1.4). Catalysed by proline racemase: CH92_04385.
  LL-2,6-Diaminoheptanedioate <=> meso-2,6-Diaminoheptanedioate (R02735, EC 5.1.1.7). Catalysed by diaminopimelate epimerase: CH92_02260.
  meso-2,6-Diaminoheptanedioate => L-Lysine. meso-2,6-Diaminoheptanedioate <=> L-Lysine + CO2 (R00451, EC 4.1.1.20). Catalysed by diaminopimelate decarboxylase: CH92_02265.

[Modules complete in this genome]
  Hydroxyproline degradation, trans-4-hydroxy-L-proline => 2-oxoglutarate (M00948)
